Path2Models BMID000000142379: Inositol phosphate metabolism
Organism: Pan paniscus
34 reactions and 65 genes.
The model assigns no subsystems; reactions are grouped by the KEGG pathway of their KEGG reaction, so a group may be only a fragment of its pathway. Arrows are two-way because the pipeline did not curate directions.

reaction | equation | compartment | EC | gene rule | PMID
D-glyceraldehyde-3-phosphate aldose-ketose-isomerase | glycerone phosphate ⇌ D-glyceraldehyde 3-phosphate | intracellular | 5.3.1.1 | TPI1 | -
myo-Inositol:oxygen oxidoreductase | H(+) + H2O + D-glucopyranuronate ⇌ myo-inositol + dioxygen | intracellular | 1.13.99.1 | MIOX | -
1D-myo-Inositol 4-phosphate phosphohydrolase | H2O + 1D-myo-inositol 4-phosphate(2-) ⇌ myo-inositol + phosphate | intracellular | 3.1.3.25 | IMPA1 or IMPA2 or BPNT2 | -
1D-myo-Inositol 3-phosphate phosphohydrolase | H2O + 1D-myo-inositol 3-phosphate(2-) ⇌ myo-inositol + phosphate | intracellular | 3.1.3.25 | IMPA1 or IMPA2 or BPNT2 | -
1D-myo-Inositol 1-phosphate phosphohydrolase | H2O + 1D-myo-inositol 1-phosphate(2-) ⇌ myo-inositol + phosphate | intracellular | 3.1.3.25 | IMPA1 or IMPA2 or BPNT2 | -
CDP-diacylglycerol:myo-inositol 3-phosphatidyltransferase | H(+) + CMP + a 1-phosphatidyl-1D-myo-inositol ⇌ myo-inositol + a CDP-diacylglycerol | intracellular | 2.7.8.11 | CDIPT | -
Phosphatidylinositol-3,4,5-trisphosphate 3-phosphohydrolase | H2O + 1-phosphatidyl-1D-myo-inositol 3,4,5-trisphosphate ⇌ 1-phosphatidyl-1D-myo-inositol 3,4-bisphosphate + phosphate | intracellular | 3.1.3.67, 3.1.3.86 | PTEN or INPP5D or INPPL1 | -
ATP:1-phosphatidyl-1D-myo-inositol-5-phosphate 4-phosphotransferase | H(+) + 1-phosphatidyl-1D-myo-inositol 3,4-bisphosphate + ADP ⇌ ATP + 1-phosphatidyl-1D-myo-inositol 5-phosphate(3-) | intracellular | 2.7.1.149 | PIP4K2B or PIP4K2C or PIP4K2A | -
ATP:1-phosphatidyl-1D-myo-inositol 3-phosphotransferase | H(+) + 1-phosphatidyl-1D-myo-inositol 5-phosphate(3-) + ADP ⇌ ATP + a 1-phosphatidyl-1D-myo-inositol | intracellular | 2.7.1.137 | PIK3C3 or MTM1 or PIK3R2 or PIK3R5 or PIK3R3 or PIK3R1 | -
ATP:1-Phosphatidyl-1D-myo-inositol 4-phosphotransferase | H(+) + 1-phosphatidyl-1D-myo-inositol 4-phosphate + ADP ⇌ ATP + a 1-phosphatidyl-1D-myo-inositol | intracellular | 2.7.1.67 | LOC100984317 or PI4K2A or PI4K2B or PI4KB | -
1-Phosphatidyl-1D-myo-inositol 3-phosphate 3-phosphohydrolase | H2O + 1-phosphatidyl-1D-myo-inositol 5-phosphate(3-) ⇌ a 1-phosphatidyl-1D-myo-inositol + phosphate | intracellular | 3.1.3.-, 3.1.3.64 | MTM1 or PIK3C3 | -
ATP:1-phosphatidyl-1D-myo-inositol-3-phosphate 5-phosphotransferase | H(+) + ADP + 1-phosphatidyl-1D-myo-inositol 3,5-bisphosphate ⇌ ATP + 1-phosphatidyl-1D-myo-inositol 5-phosphate(3-) | intracellular | 2.7.1.150 | PIKFYVE | -
1-phosphatidyl-1D-myo-inositol-3,4-bisphosphate 4-phosphohydrolase | H2O + 1-phosphatidyl-1D-myo-inositol 3,4-bisphosphate ⇌ 1-phosphatidyl-1D-myo-inositol 5-phosphate(3-) + phosphate | intracellular | 3.1.3.66, 3.1.3.78 | INPP4A or INPP4B | -
Phosphatidyl-myo-inositol-4,5-bisphosphate 4-phosphohydrolase | H2O + 1-phosphatidyl-1D-myo-inositol 3,4-bisphosphate ⇌ 1-phosphatidyl-1D-myo-inositol 4-phosphate + phosphate | intracellular | 3.1.3.36, 3.1.3.64 | SYNJ1 or INPP5B or INPP5E or OCRL or PIP5K1C or PIP5K1B or LOC100990998 or PIP5K1A or PIP5KL1 or MTM1 | -
ATP:1-phosphatidyl-1D-myo-inositol-4-phosphate 5-phosphotransferase | H(+) + 1-phosphatidyl-1D-myo-inositol 3,4-bisphosphate + ADP ⇌ 1-phosphatidyl-1D-myo-inositol 4-phosphate + ATP | intracellular | 2.7.1.154, 2.7.1.68 | PIP5K1C or PIP5K1B or LOC100990998 or PIP5K1A or PIP5KL1 or PIK3C2A or PIK3C2B or PIK3C2G or SYNJ1 or INPP5B or INPP5E or OCRL or PIK3R2 or PIK3R5 or PIK3R3 or PIK3R1 | -
1-Phosphatidyl-1D-myo-inositol-4,5-bisphosphate inositoltrisphosphohydrolase | H2O + 1-phosphatidyl-1D-myo-inositol 3,4-bisphosphate ⇌ H(+) + 1D-myo-inositol 1,4,5-trisphosphate + 1,2-diacyl-sn-glycerol | intracellular | 3.1.4.11 | PLCD1 or PLCB2 or PLCB1 or PLCB4 or PLCD3 or PLCG2 or PLCB3 or PLCZ1 or PLCD4 or PLCE1 or PLCG1 | -
ATP:1D-myo-inositol-1,4,5-trisphosphate 6-phosphotransferase | H(+) + 1D-myo-inositol 1,4,5,6-tetrakisphosphate(8-) + ADP ⇌ 1D-myo-inositol 1,4,5-trisphosphate + ATP | intracellular | 2.7.1.151 | IPMK | -
D-myo-Inositol 1,3,4,5-tetrakisphosphate 3-phosphohydrolase | H2O + 1D-myo-inositol 1,3,4,5-tetrakisphosphate(8-) ⇌ 1D-myo-inositol 1,4,5-trisphosphate + phosphate | intracellular | 3.1.3.62 | MINPP1 | -
ATP:1D-myo-inositol-1,4,5-trisphosphate 3-phosphotransferase | H(+) + 1D-myo-inositol 1,3,4,5-tetrakisphosphate(8-) + ADP ⇌ 1D-myo-inositol 1,4,5-trisphosphate + ATP | intracellular | 2.7.1.127 | ITPKB or LOC100976198 or ITPKA | -
D-myo-Inositol-1,4,5-trisphosphate 5-phosphohydrolase | H2O + 1D-myo-inositol 1,4,5-trisphosphate ⇌ 1D-myo-inositol 1,4-bisphosphate(4-) + phosphate | intracellular | 3.1.3.56 | INPP5K or INPP5J or INPP5A | -
D-myo-Inositol-1,4-bisphosphate 1-phosphohydrolase | 1D-myo-inositol 1,4-bisphosphate(4-) + H2O ⇌ 1D-myo-inositol 4-phosphate(2-) + phosphate | intracellular | 3.1.3.57 | INPP1 | -
ATP:1-phosphatidyl-1D-myo-inositol-4,5-bisphosphate 3-phosphotransferase | H(+) + ADP + 1-phosphatidyl-1D-myo-inositol 3,4,5-trisphosphate ⇌ 1-phosphatidyl-1D-myo-inositol 3,4-bisphosphate + ATP | intracellular | 2.7.1.153 | PIK3CG or PIK3CD or PIK3CB or PIK3CA or PIK3R2 or PIK3R5 or PIK3R3 or PIK3R1 | -
D-myo-Inositol 1,3,4,5-tetrakisphosphate 5-phosphohydrolase | H2O + 1D-myo-inositol 1,3,4,5-tetrakisphosphate(8-) ⇌ 1D-myo-inositol 1,3,4-trisphosphate(6-) + phosphate | intracellular | 3.1.3.56 | INPP5K or INPP5J or INPP5A | -
ATP:1D-myo-inositol-1,3,4-trisphosphate 5-phosphotransferase | H(+) + 1D-myo-inositol 1,3,4,5-tetrakisphosphate(8-) + ADP ⇌ ATP + 1D-myo-inositol 1,3,4-trisphosphate(6-) | intracellular | 2.7.1.134, 2.7.1.159 | ITPK1 | -
ATP:1D-myo-inositol-1,3,4-trisphosphate 6-phosphotransferase | H(+) + ADP + myo-inositol 1,3,4,6-tetrakisphosphate(8-) ⇌ ATP + 1D-myo-inositol 1,3,4-trisphosphate(6-) | intracellular | 2.7.1.127, 2.7.1.134, 2.7.1.159 | ITPK1 | -
D-myo-Inositol 1,3,4-trisphosphate 1-phosphohydrolase | H2O + 1D-myo-inositol 1,3,4-trisphosphate(6-) ⇌ D-myo-inositol (3,4)-bisphosphate + phosphate | intracellular | 3.1.3.57 | INPP1 | -
D-myo-Inositol-3,4-bisphosphate 4-phosphohydrolase | H2O + D-myo-inositol (3,4)-bisphosphate ⇌ 1D-myo-inositol 3-phosphate(2-) + phosphate | intracellular | 3.1.3.66 | INPP4A or INPP4B | -
1D-myo-inositol-3-phosphate lyase (isomerizing) | beta-D-glucose 6-phosphate(2-) ⇌ 1D-myo-inositol 3-phosphate(2-) | intracellular | 5.5.1.4 | ISYNA1 | -
D-myo-Inositol-1,3-bisphosphate 3-phosphohydrolase | 1D-myo-inositol 1-phosphate(2-) + phosphate ⇌ D-myo-inositol (2,4) bisphosphate + H2O | intracellular | 3.1.3.64 | MTM1 | -
ATP:1D-myo-inositol 1,3,4,5,6-pentakisphosphate 2-phosphotransferase | H(+) + 1D-myo-inositol hexakisphosphate + ADP ⇌ ATP + myo-inositol 1,3,4,5,6-pentakisphosphate(10-) | intracellular | 2.7.1.158 | IPPK | -
ATP:1D-myo-inositol-1,4,5-trisphosphate 6-phosphotransferase | H(+) + ADP + myo-inositol 1,3,4,5,6-pentakisphosphate(10-) ⇌ 1D-myo-inositol 1,4,5,6-tetrakisphosphate(8-) + ATP | intracellular | 2.7.1.134, 2.7.1.151 | IPMK | -
ATP:1D-myo-inositol-3,4,5,6-tetrakisphosphate 1-phosphotransferase | H(+) + ADP + myo-inositol 1,3,4,5,6-pentakisphosphate(10-) ⇌ 1D-myo-inositol 3,4,5,6-tetrakisphosphate(8-) + ATP | intracellular | 2.7.1.134, 2.7.1.151 | ITPK1 | -
3-Oxopropanoate:NAD+ oxidoreductase (decarboxylating, CoA-acetylating) | CoA + 3-oxopropanoate + NAD(+) ⇌ NADH(2-) + CO(2) + acetyl-CoA(4-) | intracellular | 1.2.1.-, 1.2.1.18, 1.2.1.27 | ALDH6A1 | -
3-Oxopropanoate:NADP+ oxidoreductase (decarboxylating, CoA-acetylating) | CO(2) + acetyl-CoA(4-) + NADPH ⇌ CoA + 3-oxopropanoate + NADP(+) | intracellular | 1.2.1.-, 1.2.1.18 | ALDH6A1 | -

Genes: TPI1, MIOX, ALDH6A1, PIP4K2B, PIP4K2C, PIP4K2A, SYNJ1, INPP5B, INPP5E, OCRL, PIP5K1C, PIP5K1B, LOC100990998, PIP5K1A, PIP5KL1, MTM1, IPMK, PTEN, INPP5D, INPPL1, MINPP1, INPP5K, INPP5J, INPP5A, ITPKB, LOC100976198, ITPKA, ITPK1, INPP1, INPP4A, INPP4B, ISYNA1, IMPA1, IMPA2, BPNT2, LOC100984317, PI4K2A, PI4K2B, PI4KB, PIK3C2A, PIK3C2B, PIK3C2G, PIK3R2, PIK3R5, PIK3R3, PIK3R1, PIK3C3, PLCD1, PLCB2, PLCB1, PLCB4, PLCD3, PLCG2, PLCB3, PLCZ1, PLCD4, PLCE1, PLCG1, IPPK, PIK3CG, PIK3CD, PIK3CB, PIK3CA, PIKFYVE, CDIPT